One subsystem of C_ramosum (behzadk/ParaGEM), a genome-scale metabolic model of an organism or community that the file does not name: 8 reactions and 6 genes.
The model file names no subsystems; reactions are grouped by the subsystem or pathway that their identifiers have in BiGG, VMH, KEGG or MetaCyc, so a group may be only a fragment of its pathway.

1. Tetrahydrodipicolinate acetyltransferase, EC 2.3.1.-, 2.3.1.89
   Acetyl-CoA + H2O + 2,3,4,5-Tetrahydrodipicolinate → Coenzyme A + N Acetyl L 2 amino 6 oxopimelate  (cytosol)
   Genes: EDS19145_1

2. Acetyl L L diaminopimelate aminotransferase
   L-Glutamate + N Acetyl L 2 amino 6 oxopimelate → 2-Oxoglutarate + N6 Acetyl LL 2 6 diaminopimelate  (cytosol)
   Genes: EDS19433_1

3. N6 acetyl LL 2 6 diaminoheptanedioate amidohydrolase
   H2O + N6 Acetyl LL 2 6 diaminopimelate ⇌ LL-2,6-Diaminoheptanedioate + Acetate  (cytosol)
   Genes: EDS19146_1

4. Dihydroxy acid dehydratase  2 3 dihydroxy 3 methylpentanoate
   (R)-2,3-Dihydroxy-3-methylpentanoate → H2O + R 2 Oxo 3 methylpentanoate  (cytosol)
   Genes: EDS17203_1

5. Isoleucine dehydrogenase, EC 1.4.1.20, 1.4.1.9
   H2O + L-Isoleucine + Nicotinamide adenine dinucleotide ⇌ H+ + Nicotinamide adenine dinucleotide - reduced + Ammonium + R 2 Oxo 3 methylpentanoate  (cytosol)

6. Phosphoribosyl AMP cyclohydrolase, EC 3.5.4.19
   H+ + H2O + 1-(5-Phosphoribosyl)-AMP → 1-(5-Phosphoribosyl)-5-[(5-phosphoribosylamino)methylideneamino]imidazole-4-carboxamide  (cytosol)
   Genes: EDS18240_1

7. O succinylhomoserine lyase  methanethiol, EC 4.2.99.9
   O-Succinyl-L-homoserine + Methanethiol → H+ + L-Methionine + Succinate  (cytosol)

8. Tryptophanase  L cysteine, EC 4.4.1.1, 4.4.1.28, 4.4.1.8
   L-Cysteine + H2O → H+ + Hydrogen sulfide + Ammonium + Pyruvate  (cytosol)
   Genes: EDS17922_1

Genes: EDS19146_1, EDS19145_1, EDS19433_1, EDS17203_1, EDS18240_1, EDS17922_1

Subsystem: Amino acids and related molecules